One subsystem of agita_genomic (mishakula-group/Dechloromonas_agitata_GSM), a genome-scale metabolic model of an organism or community that the file does not name: 5 reactions and 2 genes.

1. L-Asparagine amidohydrolase, EC 3.5.1.38, 3.5.1.2
   H2O-c0 + L-Asparagine-c0 → NH3-c0 + L-Aspartate-c0  (cytosol)
   Genes: NZ_KI912532_1_1779563_1780186

2. L-Aspartate ammonia-lyase, EC 3.5.1.38, 3.5.1.2
   L-Aspartate-c0 → NH3-c0 + Fumarate-c0  (cytosol)
   Genes: NZ_KI912532_1_1779563_1780186

3. L-Glutamate:ammonia ligase (ADP-forming), EC 6.3.1.2
   NH3-c0 + ATP-c0 + L-Glutamate-c0 → Phosphate-c0 + H+-c0 + ADP-c0 + L-Glutamine-c0  (cytosol)
   Genes: NZ_KI912532_1_1304010_1305401

4. L-Glutamine amidohydrolase, EC 3.5.1.38, 3.5.1.2
   H2O-c0 + L-Glutamine-c0 → NH3-c0 + L-Glutamate-c0  (cytosol)
   Genes: NZ_KI912532_1_1779563_1780186

5. D-Glutamine amidohydrolase, EC 3.5.1.38, 3.5.1.2
   H2O-c0 + D-Glutamine → NH3-c0 + D-Glutamate-c0  (cytosol)
   Genes: NZ_KI912532_1_1779563_1780186

Subsystem: ammonia assimilation cycle III